One subsystem of AGORA2 Streptococcus mutans TCI 256, a genome-scale metabolic model of Streptococcus mutans TCI 256, version 2.01: 13 reactions and 14 genes.

1. ATP-Citrate Lyase, EC 2.3.3.8, 4.1.3.6
   ATP + Citrate + Coenzyme A -> Acetyl-CoA + ADP + Oxaloacetate + hydrogenphosphate  (cytosol)
   Genes: WP_019320169.1

2. Oxaloacetate synthase, reversible, EC 2.3.3.1, 2.3.3.3, 4.1.3.7
   Citrate + Coenzyme A + proton <-> Acetyl-CoA + Water + Oxaloacetate  (cytosol)
   Genes: KAU_RS0103040 or (KAU_RS0106205 or I6L88_RS02730)

3. Malate Dehydrogenase, EC 1.1.1.299, 1.1.1.37
   L-malate + Nicotinamide adenine dinucleotide <-> proton + Nicotinamide adenine dinucleotide - reduced + Oxaloacetate  (cytosol)
   Genes: WP_002274045.1 or WP_002274045.1

4. ITP oxaloacetate carboxy lyase adding ITP phosphoenolpyruvate forming, irreversible
   ITP(3-) + Oxaloacetate -> Carbon dioxide + IDP(3-) + Phosphoenolpyruvate  (cytosol)
   Genes: KAU_RS0104880 or coaC

5. phosphoenolpyruvate carboxykinase, EC 4.1.1.49
   ATP + Oxaloacetate -> ADP + Carbon dioxide + Phosphoenolpyruvate  (cytosol)
   Genes: KAU_RS0106225

6. aconitase (half-reaction A, Citrate hydro-lyase), EC 4.2.1.3
   Citrate <-> cis-Aconitate + Water  (cytosol)
   Genes: (WP_002276543.1 or KAU_RS0103035) and unknown gene

7. aconitase (half-reaction B, Isocitrate hydro-lyase), EC 4.2.1.3
   cis-Aconitate + Water <-> Isocitrate  (cytosol)
   Genes: (KAU_RS0103035 or WP_002276543.1) and unknown gene

8. isocitrate dehydrogenase NAD, EC 1.1.1.41
   Isocitrate + Nicotinamide adenine dinucleotide <-> 2-Oxoglutarate + Carbon dioxide + Nicotinamide adenine dinucleotide - reduced  (cytosol)

9. isocitrate dehydrogenase (NADP), EC 1.1.1.42
   Isocitrate + Nicotinamide adenine dinucleotide phosphate <-> 2-Oxoglutarate + Carbon dioxide + Nicotinamide adenine dinucleotide phosphate - reduced  (cytosol)

10. Citrate Lyase, EC 4.1.3.6
   Citrate -> Acetate + Oxaloacetate  (cytosol)
   Genes: KAU_RS0104615 or KAU_RS0104620 or KAU_RS0104610

11. fumarate reductase, EC 1.3.99.1
   2-Demethylmenaquinol 8 + Fumarate -> 2-Demethylmenaquinone 8 + Succinate  (cytosol)

12. fumarate reductase, EC 1.3.99.1
   Fumarate + Ubiquinol-8 -> Ubiquinone-8 + Succinate  (cytosol)

13. malic enzyme (NAD), EC 1.1.1.38
   L-malate + Nicotinamide adenine dinucleotide -> Carbon dioxide + Nicotinamide adenine dinucleotide - reduced + Pyruvate  (cytosol)
   Genes: KAU_RS0100620

Genes: WP_019320169.1, WP_002276543.1, KAU_RS0103035, KAU_RS0104615, KAU_RS0104620, KAU_RS0104610, WP_002274045.1, KAU_RS0100620, KAU_RS0104880, coaC, KAU_RS0103040, KAU_RS0106205, I6L88_RS02730, KAU_RS0106225

Subsystem: Citric acid cycle